One subsystem of SRR9275562.asm1 (Gibbons-Lab/2021_microbiome_course_data), a genome-scale metabolic model of an organism or community that the file does not name: 17 reactions and 8 genes.
The model file names no subsystems; reactions are grouped by the subsystem or pathway that their identifiers have in BiGG, VMH, KEGG or MetaCyc, so a group may be only a fragment of its pathway.

1. N-acetylglucosamine kinase, EC 2.7.1.59
   N-Acetyl-D-glucosamine + ATP -> N-Acetyl-D-glucosamine 6-phosphate + ADP + H+  (cytosol)

2. D-alanine-D-alanine dipeptidase, EC 3.4.13.22
   D-Alanyl-D-alanine + H2O -> 2 D-Alanine  (cytosol)
   Genes: k141_52_61

3. L-alanyl-gamma-L-glutamate peptidase, EC 3.4.13.18
   L-alanine-L-glutamate + H2O -> L-Alanine + L-Glutamate  (cytosol)

4. Murein D,D-endopeptidase (murein3px4p) (periplasm)
   H2O + Two disacharide linked murein units, tripeptide crosslinked tetrapeptide (A2pm->D-ala) (middle of chain) -> Two linked disacharide tetrapeptide and tripeptide murein units (uncrosslinked, middle of chain)  (periplasm)

5. Murein lytic transglycosylase (murein4p3p) (periplasm)
   Two linked disacharide tetrapeptide and tripeptide murein units (uncrosslinked, middle of chain) -> N-Acetyl-D-glucosamine(anhydrous)N-Acetylmuramyl-tripeptide + N-Acetyl-D-glucosamine(anhydrous)N-Acetylmuramyl-tetrapeptide  (periplasm)
   Genes: k141_42_21

6. N-Acetyl-D-glucosamine(anhydrous)N-Acetylmuramyl-tripeptide amidase (periplasm)
   N-Acetyl-D-glucosamine(anhydrous)N-Acetylmuramyl-tripeptide + H2O -> L-alanine-D-glutamate-meso-2,6-diaminoheptanedioate + N-Acetyl-D-glucosamine(anhydrous)N-Acetylmuramic acid  (periplasm)

7. Tripeptide (LalaDgluMdap) transport via ABC system (periplasm)
   L-alanine-D-glutamate-meso-2,6-diaminoheptanedioate [periplasm] + ATP [cytosol] + H2O [cytosol] -> L-alanine-D-glutamate-meso-2,6-diaminoheptanedioate [cytosol] + ADP [cytosol] + H+ [cytosol] + Phosphate [cytosol]
   Genes: k141_28_3 or (k141_28_3 and k141_65_77) or (k141_21_17 and k141_28_3 and k141_28_41) or (k141_21_17 and k141_28_3 and k141_65_77) or (k141_28_3 and k141_65_77 and k141_65_78)

8. UDP-N-acetylmuramate:L-alanyl-gamma-D-glutamyl-meso-diaminopimelate ligase
   L-alanine-D-glutamate-meso-2,6-diaminoheptanedioate + ATP + UDP-N-acetylmuramate -> ADP + H+ + Phosphate + UDP-N-acetylmuramoyl-L-alanyl-D-gamma-glutamyl-meso-2,6-diaminopimelate  (cytosol)
   Genes: k141_66_25

9. N-Acetyl-D-glucosamine(anhydrous)N-Acetylmuramyl-tetrapeptide amidase (periplasm)
   N-Acetyl-D-glucosamine(anhydrous)N-Acetylmuramyl-tetrapeptide + H2O -> L-alanine-D-glutamate-meso-2,6-diaminoheptanedioate-D-alanine + N-Acetyl-D-glucosamine(anhydrous)N-Acetylmuramic acid  (periplasm)

10. Tetrapeptide (LalaDgluMdapDala) transport via ABC system (periplasm)
   L-alanine-D-glutamate-meso-2,6-diaminoheptanedioate-D-alanine [periplasm] + ATP [cytosol] + H2O [cytosol] -> L-alanine-D-glutamate-meso-2,6-diaminoheptanedioate-D-alanine [cytosol] + ADP [cytosol] + H+ [cytosol] + Phosphate [cytosol]
   Genes: k141_28_3 or (k141_28_3 and k141_65_77) or (k141_28_3 and k141_28_41 and k141_65_78) or (k141_28_3 and k141_65_77 and k141_65_78)

11. UDP-N-acetylmuramate:L-alanyl-gamma-D-glutamyl-meso-diaminopimelate-D-alanine ligase
   L-alanine-D-glutamate-meso-2,6-diaminoheptanedioate-D-alanine + ATP + UDP-N-acetylmuramate -> ADP + H+ + Phosphate + UDP-N-acetylmuramoyl-L-alanyl-D-gamma-glutamyl-meso-2,6-diaminopimelate-D-alanine  (cytosol)
   Genes: k141_66_25

12. UDP-N-acetylmuramoyl-L-alanyl-D-gamma-glutamyl-meso-2,6-diaminopimelate-D-alanine L,D-carboxypeptidase
   H2O + UDP-N-acetylmuramoyl-L-alanyl-D-gamma-glutamyl-meso-2,6-diaminopimelate-D-alanine -> D-Alanine + UDP-N-acetylmuramoyl-L-alanyl-D-gamma-glutamyl-meso-2,6-diaminopimelate  (cytosol)

13. Murein D,D-endopeptidase (murein5px4p) (periplasm)
   H2O + Two disacharide linked murein units, pentapeptide crosslinked tetrapeptide (A2pm->D-ala) (middle of chain) -> Two linked disacharide pentapeptide and tetrapeptide murein units (uncrosslinked, middle of chain)  (periplasm)

14. Murein L,D-endopeptidase (murein3px3p) (periplasm)
   H2O + Two disacharide linked murein units, tripeptide crosslinked tripeptide (A2pm->A2pm) (middle of chain) -> Two linked disacharide tripeptide murein units (uncrosslinked, middle of chain)  (periplasm)

15. Murein lytic transglycosylase (murein3p3p) (periplasm)
   Two linked disacharide tripeptide murein units (uncrosslinked, middle of chain) -> 2 N-Acetyl-D-glucosamine(anhydrous)N-Acetylmuramyl-tripeptide  (periplasm)
   Genes: k141_42_21

16. Murein L,D-endopeptidase (murein5px3p) (periplasm)
   H2O + Two disacharide linked murein units, pentapeptide corsslinked tripeptide (A2pm->A2pm) (middle of chain) -> Two linked disacharide pentapeptide and tripeptide murein units (uncrosslinked, middle of chain)  (periplasm)

17. Murein lytic transglycosylase (murein4p4p) (periplasm)
   Two linked disacharide tetrapeptide murein units (uncrosslinked, middle of chain) -> 2 N-Acetyl-D-glucosamine(anhydrous)N-Acetylmuramyl-tetrapeptide  (periplasm)
   Genes: k141_42_21

Genes: k141_28_3, k141_65_77, k141_21_17, k141_28_41, k141_65_78, k141_52_61, k141_42_21, k141_66_25

Subsystem: Murein Recycling